One subsystem of PJ (cumbof/muODE), a genome-scale metabolic model of an organism or community that the file does not name: 4 reactions and 2 genes.

- H2O + UDP-N-acetylglucosamine → UDP + N-Acetyl-D-mannosamine in the cytosol. UDP-N-acetyl-D-glucosamine 2-epimerase (EC 5.1.3.14), encoded by CP102285_1_1922. KEGG R00414; MetaNetX MNXR105025.
- UDP-N-acetylglucosamine ⇌ UDP-N-acetyl-D-mannosamine in the cytosol. UDP-N-acetyl-D-glucosamine 2-epimerase (EC 5.1.3.14), encoded by CP102285_1_1922. MetaNetX MNXR105024.
- H2O + UDP-N-acetyl-D-mannosamine → UDP + N-Acetyl-D-mannosamine in the cytosol. N-acetyl-D-mannosamine N-acetylmannosaminohydrolase (EC 5.1.3.14), encoded by CP102285_1_1922. MetaNetX MNXR107680.
- H2O + 2 NAD + UDP-N-acetyl-D-mannosamine ⇌ 3 H+ + 2 NADH + UDP-N-acetyl-D-mannosaminouronate in the cytosol. UDP-N-acetyl-D-mannosamine:NAD+ 1-oxidoreductase (EC 1.1.1.336), encoded by CP102285_1_1911. MetaNetX MNXR105022.

Genes: CP102285_1_1922, CP102285_1_1911

Subsystem: UDP-N-acetyl-alpha-D-mannosaminouronate biosynthesis